allOutput (diCenzo-GC/S_meliloti_pSymA_swapping): Tyrosine metabolism
Organism: an organism or community that the file does not name
6 reactions and 5 genes.
The model file names no subsystems; reactions are grouped by the subsystem or pathway that their identifiers have in BiGG, VMH, KEGG or MetaCyc, so a group may be only a fragment of its pathway.

1. Homogentisate:oxygen 1,2-oxidoreductase (decyclizing), EC 1.13.11.5
   O2 + Homogentisate -> H+ + 4-Maleylacetoacetate  (cytosol)
   Genes: Annotated_BL225C.CDS.9902

2. 4-Maleylacetoacetate cis-trans-isomerase, EC 5.2.1.2
   4-Maleylacetoacetate <-> Fumarylacetoacetate  (cytosol)
   Genes: Annotated_BL225C.CDS.9900

3. 4-Fumarylacetoacetate fumarylhydrolase, EC 3.7.1.2
   H2O + Fumarylacetoacetate <-> H+ + Fumarate + Acetoacetate  (cytosol)
   Genes: Annotated_BL225C.CDS.9900

4. L-Tyrosine carboxy-lyase, EC 4.1.1.25, 4.1.1.28
   H+ + L-Tyrosine -> CO2 + Tyramine  (cytosol)
   Genes: Annotated_BL225C.CDS.13690

5. Tyramine:oxygen oxidoreductase(deaminating)(flavin-containing), EC 1.4.3.21, 1.4.3.4, 1.4.3.6
   H2O + O2 + Tyramine -> NH3 + H2O2 + 4-Hydroxyphenylacetaldehyde  (cytosol)
   Genes: Annotated_BL225C.CDS.3833

6. rxn01203, EC 4.1.2.-
   2,4-Dihydroxyhept-2-enedioate -> Pyruvate + 4-Oxobutanoate  (cytosol)
   Genes: Annotated_BL225C.CDS.10257